bsubtilis (hollowjellyfish0405/GEM-Analysis-gapseq-AlphaGEM-Zebrafish): heme b biosynthesis IV (Gram-positive bacteria)
Organism: an organism or community that the file does not name
5 reactions and 4 genes.

1. Uroporphyrinogen-III carboxy-lyase (rxn02288_c0), EC 4.1.1.37
   4 H+ + UroporphyrinogenIII → 4 CO2 + CoproporphyrinogenIII  (cytosol)
   Genes: sp_P32395_P32395

2. coproporphyrinogen III oxidase (coproporphyrin-forming) (rxn47796_c0), EC 1.3.3.15
   3 O2 + CoproporphyrinogenIII → 3 H2O2 + Coproporphyrin III  (cytosol)
   Genes: sp_P32397_P32397

3. coproporphyrin ferrochelatase (rxn46036_c0), EC 4.99.1.9
   Fe2+ + Coproporphyrin III → 2 H+ + Fe-coproporphyrin III  (cytosol)
   Genes: sp_P32396_P32396

4. hydrogen peroxide-dependent heme synthase (rxn41718_c0), EC 1.3.98.5
   2 H+ + 2 H2O2 + Fe-coproporphyrin III → 4 H2O + 2 CO2 + Heme  (cytosol)
   Genes: sp_P39645_P39645

5. Uroporphyrinogen I carboxy-lyase (rxn03384_c0), EC 4.1.1.37
   4 H+ + UroporphyrinogenI → 4 CO2 + CoproporphyrinogenI  (cytosol)
   Genes: sp_P32395_P32395

Genes: sp_P32395_P32395, sp_P39645_P39645, sp_P32396_P32396, sp_P32397_P32397